Alanine, aspartate and glutamate metabolism in Desulfurobacterium thermolithotrophum DSM 11699
Subsystem of KBase model GCF_000191045.1, a genome-scale metabolic model of Desulfurobacterium thermolithotrophum DSM 11699. It holds 10 reactions and 12 genes.
The model file names no subsystems; reactions are grouped by the subsystem or pathway that their identifiers have in BiGG, VMH, KEGG or MetaCyc, so a group may be only a fragment of its pathway.

reaction | equation | compartment | EC | gene rule | PMID
L-Aspartic acid:oxygen oxidoreductase (deaminating) | H2O + O2 + L-Aspartate => NH3 + H2O2 + Oxaloacetate | cytosol | 1.4.3.16, 1.4.3.2 | DESTER_RS01675 | -
L-Aspartate:2-oxoglutarate aminotransferase | 2-Oxoglutarate + L-Aspartate <=> L-Glutamate + Oxaloacetate | cytosol | 2.6.1.1 | DESTER_RS00525 and DESTER_RS05710 | -
L-glutamine:D-fructose-6-phosphate isomerase (deaminating) | L-Glutamine + D-fructose-6-phosphate <=> L-Glutamate + D-Glucosamine phosphate | cytosol | 2.6.1.16 | DESTER_RS01855 | -
L-Glutamate:ammonia ligase (ADP-forming) | ATP + NH3 + L-Glutamate => ADP + Phosphate + L-Glutamine + H+ | cytosol | 6.3.1.2 | DESTER_RS04760 | -
L-Glutamine amidohydrolase | H2O + L-Glutamine => NH3 + L-Glutamate | cytosol | 3.5.1.2, 3.5.1.38, 6.3.5.4 | DESTER_RS03425 | -
L-Glutamate:NADP+ oxidoreductase (transaminating) | NADP + 2 L-Glutamate <=> NADPH + 2-Oxoglutarate + L-Glutamine + H+ | cytosol | 1.4.1.13 | DESTER_RS01185 and DESTER_RS03560 and DESTER_RS02710 | -
L-Citrulline:L-aspartate ligase (AMP-forming) | ATP + L-Aspartate + Citrulline <=> PPi + AMP + 2 H+ + L-Argininosuccinate | cytosol | 6.3.4.5 | DESTER_RS05305 | -
2-(Nomega-L-arginino)succinate arginine-lyase (fumarate-forming) | L-Argininosuccinate <=> L-Arginine + Fumarate | cytosol | 4.3.2.1 | DESTER_RS07790 | -
L-Aspartate ammonia-lyase | L-Aspartate <=> NH3 + Fumarate | cytosol | 3.5.1.38, 4.3.1.1 | DESTER_RS00725 | -
L-Aspartate:ammonia ligase (AMP-forming) | ATP + NH3 + L-Aspartate => PPi + AMP + 2 H+ + L-Asparagine | cytosol | 6.3.1.1, 6.3.5.4 | - | -

Genes: DESTER_RS01675, DESTER_RS07790, DESTER_RS01855, DESTER_RS04760, DESTER_RS03425, DESTER_RS00525, DESTER_RS05710, DESTER_RS05305, DESTER_RS01185, DESTER_RS03560, DESTER_RS02710, DESTER_RS00725